Xylan Metabolism in Streptomyces rubidus CGMCC 4 2026
Subsystem of EMBL GEMs Streptomyces rubidus CGMCC 4 2026, a genome-scale metabolic model of Streptomyces rubidus CGMCC 4 2026. It holds 6 reactions and 3 genes.
The model file names no subsystems; reactions are grouped by the subsystem or pathway that their identifiers have in BiGG, VMH, KEGG or MetaCyc, so a group may be only a fragment of its pathway.

- H2O + Xylan (4 backbone units, 1 glcur side chain) ⇌ D-Glucuronate + Xylotetraose in the cytosol. Alpha-glucuronidase, de-branching xylan, no gene assigned.
- 3 H2O + Xylotetraose ⇌ 4 D-Xylose in the cytosol. Exo-xylosidase, encoded by WP_079138588.1 or WP_079138881.1.
- 2 H2O + Xylotriose ⇌ 3 D-Xylose in the cytosol. Exo-xylosidase, encoded by WP_079138588.1 or WP_079138881.1.
- H2O + Xylobiose ⇌ 2 D-Xylose in the cytosol. Exo-xylosidase, encoded by WP_079138588.1 or WP_079138881.1.
- H2O + Xylan (12 backbone units, 3 glcur side chain) → Xylan (4 backbone units, 1 glcur side chain) + Xylan (8 backbone units, 2 glcur side chain) in the extracellular space. Xylanase (endo-acting) (extracellular), encoded by WP_069466244.1.
- H2O + Xylan (8 backbone units, 2 glcur side chain) → 2 Xylan (4 backbone units, 1 glcur side chain) in the extracellular space. Xylanase (endo-acting) (extracellular), encoded by WP_069466244.1.

Genes: WP_069466244.1, WP_079138588.1, WP_079138881.1